Alternate carbon metabolism in Saccharomyces cerevisiae S288C
Subsystem of The Consensus Genome-Scale Metabolic Model of Yeast (hongzhonglu/digital_cell_course), a genome-scale metabolic model of Saccharomyces cerevisiae S288C. It holds 6 reactions and 3 genes.

1. D-arabinono-1,4-lactone oxidase (r_0319), EC 1.1.3.37
   D-arabinono-1,4-lactone + oxygen → dehydro-D-arabinono-1,4-lactone + H+ + hydrogen peroxide  (cytoplasm)
   Genes: ALO1 [YML086C]
   Evidence: PMID 10508108
   KEGG R02715; MetaNetX MNXR107687
   Note: model.S(601,283) curated (PR #222) | rxnDirection curated (PR #227)

2. 2-Deoxy-D-glucose 6-phosphate phosphohydrolase (r_4191), EC 3.1.3.68
   H2O + 2-deoxy-D-glucose 6-phosphate ⇌ phosphate + 2-deoxy-D-glucose  (cytoplasm)
   Genes: DOG2 [YHR043C] or DOG1 [YHR044C]
   KEGG R02587; MetaNetX MNXR94794
   Note: added after new annotation (PR #142)

3. beta-glucosidase (methyl-alpha-D-glucoside) (r_4390), EC 3.2.1.21
   H2O + methyl alpha-D-glucopyranoside ⇌ D-glucose + methanol  (cytoplasm)
   MetaNetX MNXR142673
   Note: added after the Biolog update (PR #149); seed:rxn09978;methyl alpha-D-glucopyranoside_C Source | MetaNetX ID curated (PR #220)

4. arabinose reductase (D-arabinose) (r_4491)
   D-arabinose + H+ + NADPH → NADP(+) + D-arabinitol  (cytoplasm)
   Note: added after the Biolog update (PR #149); D-arabinose_C Source

5. Carboxylic ester hydrolases (r_4569), EC 3.1.1.-, 3.1.1.2
   acetate + H+ + Hydroquinone → H2O + 4-hydroxyphenyl acetate  (cytoplasm)
   KEGG R06893; MetaNetX MNXR110621
   Note: metabolites observed in metabolomics data (PR #156)

6. 3-oxopropanoate carboxy-lyase (r_4575), EC 4.1.1.-, 4.2.1.155
   H+ + 3-oxopropanoate → acetaldehyde + CO2  (cytoplasm)
   KEGG R06973; MetaNetX MNXR110693
   Note: metabolites observed in metabolomics data (PR #156)